Pantothenate and CoA biosynthesis in Pseudomonas aeruginosa PAO1
Subsystem of iMO1086 (pauljensen/metdraw), a genome-scale metabolic model of Pseudomonas aeruginosa PAO1. It holds 6 reactions and 10 genes.

1. citrate transport in/out via proton symport
   H+ [extracellular] + Citrate [extracellular] ⇌ H+ [cytoplasm] + Citrate [cytoplasm]
   Genes: citA

2. UDP-N-acetyl-D-glucosamine 2-epimerase
   H2O + UDP-N-acetyl-D-glucosamine ⇌ UDP + N-Acetyl-D-mannosamine + H+  (cytoplasm)
   Genes: wbpI

3. Tetrahydrofolate:L-glutamate gamma-ligase (ADP-forming)
   L-Glutamate + Dihydropteroate + ATP → Dihydrofolate + ADP + Orthophosphate  (cytoplasm)
   Genes: folC

4. Xanthine:NAD+ oxidoreductase
   H2O + Xanthine + NAD+ → Urate + H+ + NADH  (cytoplasm)
   Genes: xdhA or xdhB

5. beta-D-Glucosyl-2-coumarinate glucohydrolase
   H2O + cis-beta-D-Glucosyl-2-hydroxycinnamate → D-Glucose + cis-2-Hydroxy cinnamate  (cytoplasm)
   Genes: bglX

6. phosphate transport via ABC system
   Orthophosphate [extracellular] + H2O [cytoplasm] + ATP [cytoplasm] → ADP [cytoplasm] + 2 Orthophosphate [cytoplasm] + H+ [cytoplasm]
   Genes: pstA and pstC and pstS and pstB

Genes: citA, wbpI, folC, xdhA, xdhB, bglX, pstA, pstC, pstS, pstB